One subsystem of 1_base (AuReMe/MeneVal), a genome-scale metabolic model of an organism or community that the file does not name: 5 reactions and 9 genes.

1. 2-aceto-2-hydroxy-butyrate synthase
   H+ + pyruvate + 2-oxobutanoate => (S)-2-aceto-2-hydroxybutanoate + CO2  (cytosol)
   Genes: (c0095) or (c4690) or (c0096) or (c4691) or (c4596) or (c4595)

2. Branched-chain amino acid aminotransferase
   L-isoleucine + 2-oxoglutarate <=> L-glutamate + (3S)-3-methyl-2-oxopentanoate  (cytosol)
   Genes: c4692

3. 2,3-Dihydroxy-3-methylvalerate dehydratase
   (R)-2,3-dihydroxy-3-methylpentanoate => H2O + (3S)-3-methyl-2-oxopentanoate  (cytosol)
   Genes: c4693

4. (R)-2-Methylmalate hydro-lyase
   (R)-citramalate <=> citraconate + H2O  (cytosol)
   Genes: c0087

5. RXN-7744
   citraconate + H2O => (2R,3S)-3-methylmalate  (cytosol)
   Genes: c0087

Genes: c0095, c4690, c0096, c4691, c4596, c4595, c4692, c4693, c0087

Subsystem: L-isoleucine biosynthesis II